# Alanine, aspartate and glutamate metabolism - Chlamydia trachomatis L2b/Canada2
KEGG pathway ctln00250
Organism: Chlamydia trachomatis L2b/Canada2 (Prokaryotes > Bacteria > Chlamydiota > Chlamydia)
Genes are placed on KEGG's reference pathway by orthology. The organism may not use every step.
Class: Metabolism > Amino acid metabolism

Reactions
* L-Glutamine => D-Glucosamine 6-phosphate. L-Glutamine + D-Fructose 6-phosphate <=> L-Glutamate + D-Glucosamine 6-phosphate (R00768, EC 2.6.1.16). Catalysed by glutamine---fructose-6-phosphate transaminase (isomerizing): L2BCAN2_00867.
* L-Aspartate <=> Oxaloacetate. L-Aspartate + 2-Oxoglutarate <=> Oxaloacetate + L-Glutamate (R00355, EC 2.6.1.1). Catalysed by aspartate aminotransferase: L2BCAN2_00670.
